Metabolic pathways - Desulfuromonas soudanensis (part 4 of 7)
KEGG pathway des01100
Organism: Desulfuromonas soudanensis (Prokaryotes > Bacteria > Thermodesulfobacteriota > Desulfuromonas)
The steps and any description are KEGG's general ones. This genome's genes are matched to them by orthology.

[Heme biosynthesis, plants and bacteria, glutamate => heme (module M00121, partly present)]
(9) Protoporphyrinogen IX <=> Protoporphyrin. Protoporphyrinogen IX + 3 Oxygen <=> Protoporphyrin + 3 Hydrogen peroxide (R03222, EC 1.3.3.4). Catalysed by protoporphyrinogen/coproporphyrinogen III oxidase: hemY (DSOUD_2657).
(10) Protoporphyrin <=> Heme. Protoporphyrin + Fe2+ <=> Heme + 2 H+ (R00310, EC 4.98.1.1). Catalysed by protoporphyrin/coproporphyrin ferrochelatase: hemH (DSOUD_2662).

[Riboflavin biosynthesis, plants and bacteria, GTP => riboflavin/FMN/FAD (module M00125, partly present)]
(1) GTP <=> 2,5-Diamino-6-(5-phospho-D-ribosylamino)pyrimidin-4(3H)-one. GTP + 4 H2O <=> Formate + 2,5-Diamino-6-(5-phospho-D-ribosylamino)pyrimidin-4(3H)-one + 2 Orthophosphate (R00425, EC 3.5.4.25). Catalysed by 3,4-dihydroxy 2-butanone 4-phosphate synthase / GTP cyclohydrolase II: ribA (DSOUD_2023).
(2) 2,5-Diamino-6-(5-phospho-D-ribosylamino)pyrimidin-4(3H)-one <=> 5-Amino-6-(5'-phosphoribosylamino)uracil. 2,5-Diamino-6-(5-phospho-D-ribosylamino)pyrimidin-4(3H)-one + H2O <=> 5-Amino-6-(5'-phosphoribosylamino)uracil + Ammonia (R03459, EC 3.5.4.26). Catalysed by diaminohydroxyphosphoribosylaminopyrimidine deaminase / 5-amino-6-(5-phosphoribosylamino)uracil reductase: ribD (DSOUD_2025).
(3) 5-Amino-6-(5'-phosphoribosylamino)uracil <=> 5-Amino-6-(5'-phospho-D-ribitylamino)uracil. 5-Amino-6-(5'-phospho-D-ribitylamino)uracil + NADP+ <=> 5-Amino-6-(5'-phosphoribosylamino)uracil + NADPH + H+ (R03458, EC 1.1.1.193). Catalysed by diaminohydroxyphosphoribosylaminopyrimidine deaminase / 5-amino-6-(5-phosphoribosylamino)uracil reductase: ribD.
(4) 5-Amino-6-(5'-phospho-D-ribitylamino)uracil <=> 5-Amino-6-(1-D-ribitylamino)uracil. Reaction R07280. No gene is listed for this step.
(5) New starting compound: D-Ribulose 5-phosphate <=> L-3,4-Dihydroxybutan-2-one 4-phosphate. D-Ribulose 5-phosphate <=> L-3,4-Dihydroxybutan-2-one 4-phosphate + Formate (R07281, EC 4.1.99.12). Catalysed by 3,4-dihydroxy 2-butanone 4-phosphate synthase / GTP cyclohydrolase II: ribA.
(6) 5-Amino-6-(1-D-ribitylamino)uracil + L-3,4-Dihydroxybutan-2-one 4-phosphate <=> 6,7-Dimethyl-8-(D-ribityl)lumazine. 5-Amino-6-(1-D-ribitylamino)uracil + L-3,4-Dihydroxybutan-2-one 4-phosphate <=> 6,7-Dimethyl-8-(D-ribityl)lumazine + 2 H2O + Orthophosphate (R04457, EC 2.5.1.78). Catalysed by 6,7-dimethyl-8-ribityllumazine synthase: ribH (DSOUD_2022).
(7) 6,7-Dimethyl-8-(D-ribityl)lumazine <=> Riboflavin. 2 6,7-Dimethyl-8-(D-ribityl)lumazine <=> Riboflavin + 5-Amino-6-(1-D-ribitylamino)uracil (R00066, EC 2.5.1.9). Catalysed by riboflavin synthase: ribE (DSOUD_2024).
(8) Riboflavin <=> FMN. ATP + Riboflavin <=> ADP + FMN (R00549, EC 2.7.1.26). Catalysed by riboflavin kinase / FMN adenylyltransferase: ribF (DSOUD_2164).
(9) FMN <=> FAD. ATP + FMN <=> Diphosphate + FAD (R00161, EC 2.7.7.2). Catalysed by riboflavin kinase / FMN adenylyltransferase: ribF.

[Deoxyribonucleotide biosynthesis, ADP/GDP/CDP/UDP => dATP/dGTP/dCTP/dUTP (module M00053, partly present)]
(1) ADP <=> dADP. dADP + Thioredoxin disulfide + H2O <=> Thioredoxin + ADP (R02017, EC 1.17.4.1). Catalysed by ribonucleoside-diphosphate reductase alpha chain: nrdJ (DSOUD_1564).
(2) dADP <=> dATP. ATP + dADP <=> ADP + dATP (R01137, EC 2.7.4.6). Catalysed by nucleoside-diphosphate kinase: ndk.
(3) New starting compound: GDP <=> dGDP. dGDP + Thioredoxin disulfide + H2O <=> GDP + Thioredoxin (R02019, EC 1.17.4.1). Catalysed by ribonucleoside-diphosphate reductase alpha chain: nrdJ.
(4) dGDP <=> dGTP. ATP + dGDP <=> ADP + dGTP (R01857, EC 2.7.4.6). Catalysed by nucleoside-diphosphate kinase: ndk.
(5) New starting compound: CDP <=> dCDP. dCDP + Thioredoxin disulfide + H2O <=> Thioredoxin + CDP (R02024, EC 1.17.4.1). Catalysed by ribonucleoside-diphosphate reductase alpha chain: nrdJ.
(6) dCDP <=> dCTP. ATP + dCDP <=> ADP + dCTP (R02326, EC 2.7.4.6). Catalysed by nucleoside-diphosphate kinase: ndk.
(7) New starting compound: UDP <=> dUDP. dUDP + Thioredoxin disulfide + H2O <=> Thioredoxin + UDP (R02018, EC 1.17.4.1). Catalysed by ribonucleoside-diphosphate reductase alpha chain: nrdJ.
(8) dUDP <=> dUTP. ATP + dUDP <=> ADP + dUTP (R02331, EC 2.7.4.6). Catalysed by nucleoside-diphosphate kinase: ndk.

[C5 isoprenoid biosynthesis, non-mevalonate pathway (module M00096, partly present)]
(1) D-Glyceraldehyde 3-phosphate + Pyruvate <=> 1-Deoxy-D-xylulose 5-phosphate. Pyruvate + D-Glyceraldehyde 3-phosphate <=> 1-Deoxy-D-xylulose 5-phosphate + CO2 (R05636, EC 2.2.1.7). Catalysed by 1-deoxy-D-xylulose-5-phosphate synthase: dxs (DSOUD_2394).
(2) 1-Deoxy-D-xylulose 5-phosphate <=> 2-C-Methyl-D-erythritol 4-phosphate. 2-C-Methyl-D-erythritol 4-phosphate + NADP+ <=> 1-Deoxy-D-xylulose 5-phosphate + NADPH + H+ (R05688, EC 1.1.1.267). Catalysed by 1-deoxy-D-xylulose-5-phosphate reductoisomerase: dxr (DSOUD_1335).
(3) 2-C-Methyl-D-erythritol 4-phosphate <=> 4-(Cytidine 5'-diphospho)-2-C-methyl-D-erythritol. 2-C-Methyl-D-erythritol 4-phosphate + CTP <=> 4-(Cytidine 5'-diphospho)-2-C-methyl-D-erythritol + Diphosphate (R05633, EC 2.7.7.60). Catalysed by 2-C-methyl-D-erythritol 4-phosphate cytidylyltransferase: ispD (DSOUD_0189).
(4) 4-(Cytidine 5'-diphospho)-2-C-methyl-D-erythritol <=> 2-Phospho-4-(cytidine 5'-diphospho)-2-C-methyl-D-erythritol. 4-(Cytidine 5'-diphospho)-2-C-methyl-D-erythritol + ATP <=> 2-Phospho-4-(cytidine 5'-diphospho)-2-C-methyl-D-erythritol + ADP (R05634, EC 2.7.1.148). Catalysed by 4-diphosphocytidyl-2-C-methyl-D-erythritol kinase: ispE (DSOUD_2680).
(5) 2-Phospho-4-(cytidine 5'-diphospho)-2-C-methyl-D-erythritol <=> 2-C-Methyl-D-erythritol 2,4-cyclodiphosphate. 2-Phospho-4-(cytidine 5'-diphospho)-2-C-methyl-D-erythritol <=> 2-C-Methyl-D-erythritol 2,4-cyclodiphosphate + CMP (R05637, EC 4.6.1.12). Catalysed by 2-C-methyl-D-erythritol 2,4-cyclodiphosphate synthase: ispF (DSOUD_0190).
(6) 2-C-Methyl-D-erythritol 2,4-cyclodiphosphate <=> 1-Hydroxy-2-methyl-2-butenyl 4-diphosphate. 2-C-Methyl-D-erythritol 2,4-cyclodiphosphate + 2 Reduced ferredoxin <=> 1-Hydroxy-2-methyl-2-butenyl 4-diphosphate + H2O + 2 Oxidized ferredoxin (R08689, EC 1.17.7.1). Catalysed by (E)-4-hydroxy-3-methylbut-2-enyl-diphosphate synthase: ispG (DSOUD_2874). Alternatively: 1-Hydroxy-2-methyl-2-butenyl 4-diphosphate + H2O + Oxidized flavodoxin <=> 2-C-Methyl-D-erythritol 2,4-cyclodiphosphate + Reduced flavodoxin (R10859, EC 1.17.7.3). Catalysed by (E)-4-hydroxy-3-methylbut-2-enyl-diphosphate synthase: ispG.
(7) 1-Hydroxy-2-methyl-2-butenyl 4-diphosphate <=> Isopentenyl diphosphate. 1-Hydroxy-2-methyl-2-butenyl 4-diphosphate + 2 Reduced ferredoxin + 2 H+ <=> Isopentenyl diphosphate + 2 Oxidized ferredoxin + H2O (R05884, EC 1.17.7.4). Catalysed by 4-hydroxy-3-methylbut-2-en-1-yl diphosphate reductase: ispH (DSOUD_1384).
(8) Isopentenyl diphosphate <=> Dimethylallyl diphosphate. Reaction R01123. No gene is listed for this step.

[Heme biosynthesis, bacteria, glutamyl-tRNA => coproporphyrin III => heme (module M00926, partly present)]
(1) L-Glutamyl-tRNA(Glu) <=> (S)-4-Amino-5-oxopentanoate. Reaction R04109 (hemA), as in step 1 of module M00846.
(2) (S)-4-Amino-5-oxopentanoate <=> 5-Aminolevulinate. Reaction R02272 (hemL), as in step 2 of module M00846.
(3) 5-Aminolevulinate <=> Porphobilinogen. Reaction R00036 (hemB), as in step 3 of module M00846.
(4) Porphobilinogen <=> Hydroxymethylbilane. Reaction R00084 (hemC), as in step 4 of module M00846.
(5) Hydroxymethylbilane <=> Uroporphyrinogen III. Reaction R03165 (hemD), as in step 5 of module M00846.
(6) Uroporphyrinogen III <=> Coproporphyrinogen III. Reaction R03197 (hemE), as in step 7 of module M00121.
(7) Coproporphyrinogen III <=> Coproporphyrin III. Coproporphyrinogen III + 3 Oxygen <=> Coproporphyrin III + 3 Hydrogen peroxide (R04178, EC 1.3.3.15). Catalysed by protoporphyrinogen/coproporphyrinogen III oxidase: hemY.
(8) Coproporphyrin III <=> Fe-coproporphyrin III. Fe-coproporphyrin III + 2 H+ <=> Coproporphyrin III + Fe2+ (R11329, EC 4.99.1.9). Catalysed by protoporphyrin/coproporphyrin ferrochelatase: hemH.
(9) Fe-coproporphyrin III <=> Heme. Reaction R11522. No gene is listed for this step.

[Thiamine biosynthesis, prokaryotes, AIR (+ DXP/tyrosine) => TMP/TPP (module M00127, partly present)]
(1) Sulfur-carrier protein <=> Adenylyl-[sulfur-carrier protein]. Sulfur-carrier protein + ATP <=> Adenylyl-[sulfur-carrier protein] + Diphosphate (R07459, EC 2.7.7.73). Catalysed by sulfur carrier protein ThiS adenylyltransferase: thiF (DSOUD_2998).
(2) Adenylyl-[sulfur-carrier protein] <=> Thiocarboxy-[sulfur-carrier protein]. Reaction R07461. No gene is listed for this step.
(3) New starting compound: L-Tyrosine <=> Iminoglycine. L-Tyrosine + S-Adenosyl-L-methionine + Reduced acceptor <=> Iminoglycine + 4-Cresol + 5'-Deoxyadenosine + L-Methionine + Acceptor (R10246, EC 4.1.99.19). Catalysed by 2-iminoacetate synthase: thiH (DSOUD_3001).
(4) 1-Deoxy-D-xylulose 5-phosphate + Iminoglycine + Thiocarboxy-[sulfur-carrier protein] <=> 2-[(2R,5Z)-2-Carboxy-4-methylthiazol-5(2H)-ylidene]ethyl phosphate. 1-Deoxy-D-xylulose 5-phosphate + Iminoglycine + Thiocarboxy-[sulfur-carrier protein] <=> 2-[(2R,5Z)-2-Carboxy-4-methylthiazol-5(2H)-ylidene]ethyl phosphate + Sulfur-carrier protein + 2 H2O (R10247, EC 2.8.1.10). Catalysed by thiazole synthase: thiG (DSOUD_3000).
(5) 2-[(2R,5Z)-2-Carboxy-4-methylthiazol-5(2H)-ylidene]ethyl phosphate <=> 2-(2-Carboxy-4-methylthiazol-5-yl)ethyl phosphate. Reaction R09977. No gene is listed for this step.
(6) New starting compound: Aminoimidazole ribotide <=> 4-Amino-2-methyl-5-(phosphooxymethyl)pyrimidine. Aminoimidazole ribotide + S-Adenosyl-L-methionine <=> 4-Amino-2-methyl-5-(phosphooxymethyl)pyrimidine + 5'-Deoxyadenosine + L-Methionine + Formate + CO (R03472, EC 4.1.99.17). Catalysed by phosphomethylpyrimidine synthase: thiC-1 (DSOUD_2969).
(7) 4-Amino-2-methyl-5-(phosphooxymethyl)pyrimidine <=> 4-Amino-5-hydroxymethyl-2-methylpyrimidine diphosphate. Reaction R04509 (thiE_thiD), as in step 3 of module M00899.
(8) 4-Amino-5-hydroxymethyl-2-methylpyrimidine diphosphate + 2-(2-Carboxy-4-methylthiazol-5-yl)ethyl phosphate <=> Thiamin monophosphate. 4-Amino-5-hydroxymethyl-2-methylpyrimidine diphosphate + 2-(2-Carboxy-4-methylthiazol-5-yl)ethyl phosphate <=> Thiamin monophosphate + Diphosphate + CO2 (R10712, EC 2.5.1.3). Catalysed by thiamine-phosphate pyrophosphorylase: DSOUD_2544, tenI; hydroxymethylpyrimidine kinase / phosphomethylpyrimidine kinase / thiamine-phosphate diphosphorylase: thiE_thiD.
(9) Thiamin monophosphate <=> Thiamin diphosphate. ATP + Thiamin monophosphate <=> ADP + Thiamin diphosphate (R00617, EC 2.7.4.16). Catalysed by thiamine-monophosphate kinase: thiL (DSOUD_3557).

[De novo pyrimidine biosynthesis, glutamine (+ PRPP) => UMP (module M00051, partly present)]
(1) L-Glutamine <=> Carbamoyl phosphate. 2 ATP + L-Glutamine + HCO3- + H2O <=> 2 ADP + Orthophosphate + L-Glutamate + Carbamoyl phosphate (R00575, EC 6.3.5.5). Catalysed by carbamoyl-phosphate synthase large subunit: carB (DSOUD_1882); carbamoyl-phosphate synthase small subunit: carA (DSOUD_1881).
(2) Carbamoyl phosphate <=> N-Carbamoyl-L-aspartate. Carbamoyl phosphate + L-Aspartate <=> Orthophosphate + N-Carbamoyl-L-aspartate (R01397, EC 2.1.3.2). Catalysed by aspartate carbamoyltransferase catalytic subunit: pyrB (DSOUD_1879).
(3) N-Carbamoyl-L-aspartate <=> (S)-Dihydroorotate. (S)-Dihydroorotate + H2O <=> N-Carbamoyl-L-aspartate (R01993, EC 3.5.2.3). Catalysed by dihydroorotase: pyrC (DSOUD_1880).
(4) (S)-Dihydroorotate <=> Orotate. (S)-Dihydroorotate + Fumarate <=> Orotate + Succinate (R01867, EC 1.3.98.1). Catalysed by dihydroorotate dehydrogenase (fumarate): DSOUD_1621. Alternatively: (S)-Dihydroorotate + NAD+ <=> Orotate + H+ + NADH (R01869, EC 1.3.1.14). Catalysed by dihydroorotate dehydrogenase electron transfer subunit: pyrK (DSOUD_1701); dihydroorotate dehydrogenase (NAD+) catalytic subunit: pyrD (DSOUD_1702).
(5) Orotate + 5-Phospho-alpha-D-ribose 1-diphosphate <=> Orotidine 5'-phosphate. Orotidine 5'-phosphate + Diphosphate <=> Orotate + 5-Phospho-alpha-D-ribose 1-diphosphate (R01870, EC 2.4.2.10). Catalysed by orotate phosphoribosyltransferase: pyrE (DSOUD_1783).
(6) Orotidine 5'-phosphate <=> UMP. Orotidine 5'-phosphate <=> UMP + CO2 (R00965, EC 4.1.1.23). Catalysed by orotidine-5'-phosphate decarboxylase: pyrF (DSOUD_2871).

[Pyrimidine deoxyribonucleotide biosynthesis, UDP => dTTP (module M00938, partly present)]
(1) UDP <=> dUDP. Reaction R02018 (nrdJ), as in step 7 of module M00053.
(2) dUDP <=> dUTP. Reaction R02331 (ndk), as in step 8 of module M00053.
(3) dUTP <=> dUMP. dUTP + H2O <=> dUMP + Diphosphate (R02100, EC 3.6.1.23). Catalysed by dUTP diphosphatase: DSOUD_1768.
(4) dUMP <=> dTMP. 5,10-Methylenetetrahydrofolate + dUMP + NADPH + H+ <=> Tetrahydrofolate + dTMP + NADP+ (R06613, EC 2.1.1.148). Catalysed by thymidylate synthase (FAD): thyX (DSOUD_3200).
(5) dTMP <=> dTDP. ATP + dTMP <=> ADP + dTDP (R02094, EC 2.7.4.9). Catalysed by dTMP kinase: tmk (DSOUD_1939).
(6) dTDP <=> dTTP. ATP + dTDP <=> ADP + dTTP (R02093, EC 2.7.4.6). Catalysed by nucleoside-diphosphate kinase: ndk.

[Cobalamin biosynthesis, aerobic, uroporphyrinogen III => precorrin 2 => cobyrinate a,c-diamide (module M00925, partly present)]
(1) Uroporphyrinogen III <=> Precorrin 2. Reaction R03194 (hemD), as in step 6 of module M00846.
(2) Precorrin 2 <=> Precorrin 3A. S-Adenosyl-L-methionine + Precorrin 2 <=> S-Adenosyl-L-homocysteine + Precorrin 3A + H+ (R03948, EC 2.1.1.130). Catalysed by precorrin-2/cobalt-factor-2 C20-methyltransferase: cbiL.
(3) Precorrin 3A <=> Precorrin 3B. Reaction R05217. No gene is listed for this step.
(4) Precorrin 3B <=> Precorrin 4. Reaction R05180. No gene is listed for this step.
(5) Precorrin 4 <=> Precorrin 5. S-Adenosyl-L-methionine + Precorrin 4 <=> S-Adenosyl-L-homocysteine + Precorrin 5 (R05181, EC 2.1.1.133). Catalysed by precorrin-4/cobalt-precorrin-4 C11-methyltransferase: cbiF, DSOUD_2051.
(6) Precorrin 5 <=> Precorrin 6X. Reaction R05219. No gene is listed for this step.
(7) Precorrin 6X <=> Precorrin 6Y. Reaction R05150. No gene is listed for this step.
(8) Precorrin 6Y <=> Precorrin 8X. 2 S-Adenosyl-L-methionine + Precorrin 6Y <=> 2 S-Adenosyl-L-homocysteine + Precorrin 8X + CO2 (R05149, EC 2.1.1.132). Catalysed by precorrin-6B C5,15-methyltransferase / cobalt-precorrin-6B C5,C15-methyltransferase: cbiET.
(9) Precorrin 8X <=> Hydrogenobyrinate (R05177, EC 5.4.99.61). Catalysed by precorrin-8X/cobalt-precorrin-8 methylmutase: cbiC.
(10) Hydrogenobyrinate <=> Hydrogenobyrinate a,c diamide. Hydrogenobyrinate + 2 L-Glutamine + 2 ATP + 2 H2O <=> Hydrogenobyrinate a,c diamide + 2 Orthophosphate + 2 L-Glutamate + 2 ADP (R05224, EC 6.3.5.9). Catalysed by cobyrinic acid a,c-diamide synthase: cbiA.
(11) Hydrogenobyrinate a,c diamide <=> Cob(II)yrinate a,c diamide. Reaction R05227. No gene is listed for this step.

[Adenine ribonucleotide degradation, AMP => Urate (module M00958, partly present)]
(1) AMP <=> IMP. Reaction R00181. No gene is listed for this step.
(2) IMP <=> Inosine. IMP + H2O <=> Inosine + Orthophosphate (R01126, EC 3.1.3.5). Catalysed by 5'/3'-nucleotidase: surE (DSOUD_1956).
(3) From the substrate of step 1: AMP <=> Adenosine. AMP + H2O <=> Adenosine + Orthophosphate (R00183, EC 3.1.3.5). Catalysed by 5'/3'-nucleotidase: surE.
(4) Adenosine <=> Inosine. Adenosine + H2O <=> Inosine + Ammonia (R01560, EC 3.5.4.4). Catalysed by purine-nucleoside/S-methyl-5'-thioadenosine phosphorylase / adenosine deaminase: DSOUD_3114.
(5) Inosine <=> Hypoxanthine. Inosine + Orthophosphate <=> Hypoxanthine + alpha-D-Ribose 1-phosphate (R01863, EC 2.4.2.1). Catalysed by purine-nucleoside phosphorylase: DSOUD_1201; purine-nucleoside/S-methyl-5'-thioadenosine phosphorylase / adenosine deaminase: DSOUD_3114; purine/pyrimidine-nucleoside phosphorylase: DSOUD_0779.
(6) Hypoxanthine <=> Xanthine. Hypoxanthine + NAD+ + H2O <=> Xanthine + NADH + H+ (R01768, EC 1.17.1.4). Catalysed by xanthine dehydrogenase YagS FAD-binding subunit: DSOUD_1614; xanthine dehydrogenase YagT iron-sulfur-binding subunit: DSOUD_1616.
(7) Xanthine <=> Urate. Xanthine + NAD+ + H2O <=> Urate + NADH + H+ (R02103, EC 1.17.1.4). Catalysed by xanthine dehydrogenase YagS FAD-binding subunit: DSOUD_1614; xanthine dehydrogenase YagT iron-sulfur-binding subunit: DSOUD_1616.

[Formaldehyde assimilation, serine pathway (module M00346, partly present)]
(1) Glycine <=> L-Serine. 5,10-Methylenetetrahydrofolate + Glycine + H2O <=> Tetrahydrofolate + L-Serine (R00945, EC 2.1.2.1). Catalysed by glycine hydroxymethyltransferase: glyA (DSOUD_2028).
(2) L-Serine <=> Hydroxypyruvate. Reaction R00588. No gene is listed for this step.
(3) Hydroxypyruvate <=> D-Glycerate. D-Glycerate + NAD+ <=> Hydroxypyruvate + NADH + H+ (R01388, EC 1.1.1.29). Catalysed by glycerate dehydrogenase: hprA (DSOUD_0819).
(4) D-Glycerate <=> 2-Phospho-D-glycerate. Reaction R08572. No gene is listed for this step.
(5) 2-Phospho-D-glycerate <=> Phosphoenolpyruvate. Reaction R00658 (eno), as in step 9 of module M00001.
(6) Phosphoenolpyruvate <=> Oxaloacetate. Reaction R00345 (DSOUD_3509), as in step 3 of module M00173.
(7) Oxaloacetate <=> (S)-Malate. Reaction R00342 (mdh), as in step 10 of module M00009.
(8) (S)-Malate <=> L-Malyl-CoA. Reaction R01256. No gene is listed for this step.
(9) L-Malyl-CoA <=> Glyoxylate. Reaction R00473. No gene is listed for this step.
(10) Glyoxylate <=> Glycine. Reaction R00588. No gene is listed for this step.

[Pantothenate biosynthesis, valine/L-aspartate => pantothenate (module M00119, partly present)]
(1) L-Valine <=> 3-Methyl-2-oxobutanoic acid. Reaction R01214 (DSOUD_1057, ilvE), as in step 5 of module M00019.
(2) 3-Methyl-2-oxobutanoic acid <=> 2-Dehydropantoate. 5,10-Methylenetetrahydrofolate + 3-Methyl-2-oxobutanoic acid + H2O <=> Tetrahydrofolate + 2-Dehydropantoate (R01226, EC 2.1.2.11). Catalysed by 3-methyl-2-oxobutanoate hydroxymethyltransferase: panB (DSOUD_1589).
(3) 2-Dehydropantoate <=> (R)-Pantoate. (R)-Pantoate + NADP+ <=> 2-Dehydropantoate + NADPH + H+ (R02472, EC 1.1.1.169). Catalysed by 2-dehydropantoate 2-reductase: panE (DSOUD_0187).
(4) New starting compound: L-Aspartate <=> beta-Alanine. L-Aspartate <=> beta-Alanine + CO2 (R00489, EC 4.1.1.15). Catalysed by glutamate decarboxylase: DSOUD_1591.
(5) (R)-Pantoate + beta-Alanine <=> Pantothenate. ATP + (R)-Pantoate + beta-Alanine <=> AMP + Diphosphate + Pantothenate (R02473, EC 6.3.2.1). Catalysed by pantoate--beta-alanine ligase: panC (DSOUD_1590).

[Reductive acetyl-CoA pathway (Wood-Ljungdahl pathway) (module M00377, partly present)]
(1) CO2 <=> CO. CO + H2O + 2 Oxidized ferredoxin <=> CO2 + 2 Reduced ferredoxin + 2 H+ (R07157, EC 1.2.7.4). Catalysed by anaerobic carbon-monoxide dehydrogenase catalytic subunit: cooS (DSOUD_1182).
(2) From the substrate of step 1: CO2 <=> Formate. Formate + NADP+ <=> CO2 + NADPH + H+ (R00134, EC 1.17.1.10). Catalysed by formate dehydrogenase (NADP+) alpha subunit: DSOUD_3426; formate dehydrogenase (NADP+) beta subunit: DSOUD_3427.
(3) Formate + Tetrahydrofolate <=> 10-Formyltetrahydrofolate. Reaction R00943. No gene is listed for this step.
(4) 10-Formyltetrahydrofolate <=> 5,10-Methenyltetrahydrofolate. 5,10-Methenyltetrahydrofolate + H2O <=> 10-Formyltetrahydrofolate + H+ (R01655, EC 3.5.4.9). Catalysed by methylenetetrahydrofolate dehydrogenase (NADP+) / methenyltetrahydrofolate cyclohydrolase: folD (DSOUD_2459).
(5) 5,10-Methenyltetrahydrofolate <=> 5,10-Methylenetetrahydrofolate. 5,10-Methylenetetrahydrofolate + NADP+ <=> 5,10-Methenyltetrahydrofolate + NADPH (R01220, EC 1.5.1.5). Catalysed by methylenetetrahydrofolate dehydrogenase (NADP+) / methenyltetrahydrofolate cyclohydrolase: folD.
(6) 5,10-Methylenetetrahydrofolate <=> 5-Methyltetrahydrofolate. 5-Methyltetrahydrofolate + NAD+ <=> 5,10-Methylenetetrahydrofolate + NADH + H+ (R07168, EC 1.5.1.54). Catalysed by methylenetetrahydrofolate reductase (NADH): metF-1 (DSOUD_2457); methionine synthase / methylenetetrahydrofolate reductase (NADH): metF-2.
(7) CO + 5-Methyltetrahydrofolate => Tetrahydrofolate + Acetyl-CoA. Reaction R02289 then R08433 or R10243. No gene is listed for this step.

[Biotin biosynthesis, BioW pathway, pimelate => pimeloyl-CoA => biotin (module M00577, partly present)]
(1) Pimelate <=> Pimeloyl-CoA. ATP + Pimelate + CoA <=> AMP + Diphosphate + Pimeloyl-CoA (R03209, EC 6.2.1.14). Catalysed by 6-carboxyhexanoate--CoA ligase: DSOUD_1422.
(2) Pimeloyl-CoA <=> 8-Amino-7-oxononanoate. Reaction R03210. No gene is listed for this step.
(3) 8-Amino-7-oxononanoate <=> 7,8-Diaminononanoate. S-Adenosyl-L-methionine + 8-Amino-7-oxononanoate <=> S-Adenosyl-4-methylthio-2-oxobutanoate + 7,8-Diaminononanoate (R03231, EC 2.6.1.62). Catalysed by adenosylmethionine---8-amino-7-oxononanoate aminotransferase: bioA (DSOUD_1909).
(4) 7,8-Diaminononanoate <=> Dethiobiotin. ATP + 7,8-Diaminononanoate + CO2 <=> ADP + Orthophosphate + Dethiobiotin (R03182, EC 6.3.3.3). Catalysed by dethiobiotin synthetase: bioD (DSOUD_1908).
(5) Dethiobiotin <=> Biotin. Dethiobiotin + Sulfur donor + 2 S-Adenosyl-L-methionine + 2 e- + 2 H+ <=> Biotin + 2 L-Methionine + 2 5'-Deoxyadenosine (R01078, EC 2.8.1.6). Catalysed by biotin synthase: bioB (DSOUD_1907).

[Phenylalanine biosynthesis, chorismate => phenylpyruvate => phenylalanine (module M00024, partly present)]
(1) Chorismate <=> Prephenate (R01715, EC 5.4.99.5). Catalysed by chorismate mutase: DSOUD_1785; chorismate mutase / prephenate dehydratase: pheA (DSOUD_1380).
(2) Prephenate <=> Phenylpyruvate. Prephenate <=> Phenylpyruvate + H2O + CO2 (R01373, EC 4.2.1.51). Catalysed by chorismate mutase / prephenate dehydratase: pheA.
(3) Phenylpyruvate <=> L-Phenylalanine. L-Phenylalanine + 2-Oxoglutarate <=> Phenylpyruvate + L-Glutamate (R00694, EC 2.6.1.1, 2.6.1.9). Catalysed by histidinol-phosphate aminotransferase: hisC; aspartate aminotransferase: DSOUD_1379.

[Tyrosine biosynthesis, chorismate => HPP => tyrosine (module M00025, partly present)]
(1) Chorismate <=> Prephenate. Reaction R01715 (DSOUD_1785, pheA), as in step 1 of module M00024.
(2) Prephenate <=> 3-(4-Hydroxyphenyl)pyruvate. Prephenate + NAD+ <=> 3-(4-Hydroxyphenyl)pyruvate + CO2 + NADH + H+ (R01728, EC 1.3.1.12). Catalysed by prephenate dehydrogenase: tyrA (DSOUD_1381).
(3) 3-(4-Hydroxyphenyl)pyruvate <=> L-Tyrosine. L-Tyrosine + 2-Oxoglutarate <=> 3-(4-Hydroxyphenyl)pyruvate + L-Glutamate (R00734, EC 2.6.1.1, 2.6.1.9). Catalysed by histidinol-phosphate aminotransferase: hisC; aspartate aminotransferase: DSOUD_1379.

[GABA (gamma-Aminobutyrate) shunt (module M00027, partly present)]
(1) L-Glutamate <=> 4-Aminobutanoate. L-Glutamate <=> 4-Aminobutanoate + CO2 (R00261, EC 4.1.1.15). Catalysed by glutamate decarboxylase: DSOUD_1591.
(2) 4-Aminobutanoate <=> Succinate semialdehyde. Reaction R01648 or R10178. No gene is listed for this step.
(3) Succinate semialdehyde <=> Succinate. Succinate semialdehyde + NAD+ + H2O <=> Succinate + NADH + H+ (R00713, EC 1.2.1.16). Catalysed by succinate-semialdehyde dehydrogenase / glutarate-semialdehyde dehydrogenase: DSOUD_1083. Alternatively: Succinate semialdehyde + NADP+ + H2O <=> Succinate + NADPH + H+ (R00714, EC 1.2.1.16, 1.2.1.79). Catalysed by succinate-semialdehyde dehydrogenase / glutarate-semialdehyde dehydrogenase: DSOUD_1083.

[C10-C20 isoprenoid biosynthesis, bacteria (module M00364, partly present)]
(1) Dimethylallyl diphosphate + Isopentenyl diphosphate <=> Geranyl diphosphate. Dimethylallyl diphosphate + Isopentenyl diphosphate <=> Diphosphate + Geranyl diphosphate (R01658, EC 2.5.1.1). Catalysed by geranylgeranyl diphosphate synthase, type II: DSOUD_2395.
(2) Geranyl diphosphate + Isopentenyl diphosphate <=> trans,trans-Farnesyl diphosphate. Geranyl diphosphate + Isopentenyl diphosphate <=> Diphosphate + trans,trans-Farnesyl diphosphate (R02003, EC 2.5.1.10). Catalysed by geranylgeranyl diphosphate synthase, type II: DSOUD_2395.
(3) trans,trans-Farnesyl diphosphate + Isopentenyl diphosphate <=> Geranylgeranyl diphosphate. trans,trans-Farnesyl diphosphate + Isopentenyl diphosphate <=> Diphosphate + Geranylgeranyl diphosphate (R02061, EC 2.5.1.29). Catalysed by geranylgeranyl diphosphate synthase, type II: DSOUD_2395.

[Methionine degradation (module M00035, partly present)]
(1) L-Methionine <=> S-Adenosyl-L-methionine. Orthophosphate + Diphosphate + S-Adenosyl-L-methionine <=> ATP + L-Methionine + H2O (R00177, EC 2.5.1.6). Catalysed by S-adenosylmethionine synthetase: metK-1 (DSOUD_1312).
(2) S-Adenosyl-L-methionine <=> S-Adenosyl-L-homocysteine. S-Adenosyl-L-methionine + DNA cytosine <=> S-Adenosyl-L-homocysteine + 5-Methylcytosine in DNA (R04858, EC 2.1.1.37). Catalysed by DNA (cytosine-5)-methyltransferase 1: DSOUD_0532, DSOUD_1563, DSOUD_2640.
(3) S-Adenosyl-L-homocysteine <=> L-Homocysteine. S-Adenosyl-L-homocysteine + H2O <=> Adenosine + L-Homocysteine (R00192, EC 3.13.2.1). Catalysed by adenosylhomocysteinase: ahcY (DSOUD_1324).
(4) L-Serine + L-Homocysteine <=> L-Cystathionine. Reaction R01290. No gene is listed for this step.

[Polyamine biosynthesis, arginine => agmatine => putrescine => spermidine (module M00133, partly present)]
(1) L-Arginine <=> Agmatine. L-Arginine <=> Agmatine + CO2 (R00566, EC 4.1.1.19). Catalysed by arginine decarboxylase: speA (DSOUD_0710); arginine decarboxylase: DSOUD_0712.
(2) Agmatine <=> Putrescine. Reaction R01157. No gene is listed for this step.
(3) New starting compound: S-Adenosyl-L-methionine <=> S-Adenosylmethioninamine. S-Adenosyl-L-methionine + H+ <=> S-Adenosylmethioninamine + CO2 (R00178, EC 4.1.1.50). Catalysed by S-adenosylmethionine decarboxylase: DSOUD_2974.
(4) S-Adenosylmethioninamine + Putrescine <=> Spermidine. S-Adenosylmethioninamine + Putrescine <=> 5'-Methylthioadenosine + Spermidine (R01920, EC 2.5.1.16). Catalysed by spermidine synthase: DSOUD_0711.

[Isoleucine biosynthesis, pyruvate => 2-oxobutanoate (module M00535, partly present)]
(1) Pyruvate <=> (R)-2-Methylmalate. Reaction R07399. No gene is listed for this step.
(2) (R)-2-Methylmalate <=> 2-Methylmaleate. (R)-2-Methylmalate <=> 2-Methylmaleate + H2O (R03896, EC 4.2.1.35). Catalysed by 3-isopropylmalate/(R)-2-methylmalate dehydratase large subunit: leuC; 3-isopropylmalate/(R)-2-methylmalate dehydratase small subunit: leuD.
(3) 2-Methylmaleate <=> D-erythro-3-Methylmalate. 2-Methylmaleate + H2O <=> D-erythro-3-Methylmalate (R03898, EC 4.2.1.35). Catalysed by 3-isopropylmalate/(R)-2-methylmalate dehydratase large subunit: leuC; 3-isopropylmalate/(R)-2-methylmalate dehydratase small subunit: leuD.
(4) D-erythro-3-Methylmalate <=> 2-Oxobutanoate. 2-Oxobutanoate + CO2 + NADH + H+ <=> D-erythro-3-Methylmalate + NAD+ (R00994, EC 1.1.1.85). Catalysed by 3-isopropylmalate dehydrogenase: leuB.

[Dissimilatory nitrate reduction, nitrate => ammonia (module M00530, partly present)]
(1) Nitrate <=> Nitrite. Nitrite + Acceptor + H2O <=> Nitrate + Reduced acceptor (R00798, EC 1.7.99.-). Catalysed by nitrate reductase (cytochrome): DSOUD_2379. Alternatively: 2 Ferrocytochrome + Nitrate <=> 2 Ferricytochrome + Nitrite + H2O (R03071, EC 1.9.6.1). Catalysed by nitrate reductase (cytochrome): DSOUD_2379.
(2) Nitrite <=> Ammonia. Ammonia + 2 H2O + 6 Ferricytochrome c <=> Nitrite + 6 Ferrocytochrome c + 6 H+ (R05712, EC 1.7.2.2). Catalysed by nitrite reductase (cytochrome c-552): DSOUD_0150; cytochrome c nitrite reductase small subunit: nrfH (DSOUD_0151).

[Trehalose biosynthesis, D-glucose-1P => trehalose (module M00565, partly present)]
(1) D-Glucose 1-phosphate <=> ADP-glucose. Reaction R00948. No gene is listed for this step.
(2) ADP-glucose <=> Amylose. Reaction R02421. No gene is listed for this step.
(3) Amylose <=> Starch (R02110, EC 2.4.1.18). Catalysed by 1,4-alpha-glucan branching enzyme: DSOUD_0553.
(4) Starch <=> Maltodextrin. Reaction R11261. No gene is listed for this step.
(5) Maltodextrin <=> 1-alpha-D-[(1->4)-alpha-D-Glucosyl](n-1)-alpha-D-glucopyranoside (R01824, EC 5.4.99.15). Catalysed by (1->4)-alpha-D-glucan 1-alpha-D-glucosylmutase: DSOUD_0554.
(6) 1-alpha-D-[(1->4)-alpha-D-Glucosyl](n-1)-alpha-D-glucopyranoside <=> alpha,alpha-Trehalose. 1-alpha-D-[(1->4)-alpha-D-Glucosyl](n-1)-alpha-D-glucopyranoside + H2O <=> alpha,alpha-Trehalose + Maltodextrin (R11256, EC 3.2.1.141). Catalysed by maltooligosyltrehalose trehalohydrolase: treZ (DSOUD_0555).

[Proline metabolism (module M00972, partly present)]
(1) L-Ornithine <=> L-Glutamate 5-semialdehyde. Reaction R00667. No gene is listed for this step.
(2) L-Glutamate 5-semialdehyde <=> (S)-1-Pyrroline-5-carboxylate. L-Glutamate 5-semialdehyde <=> (S)-1-Pyrroline-5-carboxylate + H2O (R03314). Non-enzymatic.
(3) (S)-1-Pyrroline-5-carboxylate <=> L-Proline. L-Proline + NAD+ <=> (S)-1-Pyrroline-5-carboxylate + NADH + H+ (R01248, EC 1.5.1.2). Catalysed by pyrroline-5-carboxylate reductase: proC. Alternatively: Reaction R01251 (proC), as in step 4 of module M00015.
(4) L-Proline <=> (S)-1-Pyrroline-5-carboxylate. L-Proline + Quinone <=> (S)-1-Pyrroline-5-carboxylate + Hydroquinone (R01253, EC 1.5.5.2). Catalysed by proline dehydrogenase: DSOUD_2012.

[Guanine ribonucleotide degradation, GMP => Urate (module M00959, partly present)]
(1) GMP <=> Guanosine. GMP + H2O <=> Guanosine + Orthophosphate (R01227, EC 3.1.3.5). Catalysed by 5'/3'-nucleotidase: surE.
(2) Guanosine <=> Guanine. Guanosine + Orthophosphate <=> Guanine + alpha-D-Ribose 1-phosphate (R02147, EC 2.4.2.1). Catalysed by purine-nucleoside phosphorylase: DSOUD_1201; purine-nucleoside/S-methyl-5'-thioadenosine phosphorylase / adenosine deaminase: DSOUD_3114; purine/pyrimidine-nucleoside phosphorylase: DSOUD_0779.
